AGORA 1.03 Collinsella intestinalis DSM 13280: genome-scale metabolic model of Collinsella intestinalis DSM 13280
AGORA reconstructs the metabolism of human gut microbes semi-automatically (Magnusdottir et al. 2017, PMID 27893703).

The model has 756 reactions, 732 metabolites and 429 genes. Metabolites by compartment: cytosol 635, extracellular space 97.

Subsystems (reactions, genes):
- Glycerophospholipid metabolism: 114, 10
- Exchange/demand reaction: 104, 104
- Transport, extracellular: 101, 73
- Cell wall biosynthesis: 54, 25
- Nucleotide interconversion: 52, 23
- Fatty acid synthesis: 27, 1
- Glycolysis/gluconeogenesis: 26, 19
- Peptide metabolism: 18, 3
- Pyruvate metabolism: 16, 14
- Folate metabolism: 16, 9
- NAD metabolism: 15, 11
- Glycine, serine, alanine, and threonine metabolism: 13, 11
- Terpenoid backbone biosynthesis: 13, 9
- Pentose phosphate pathway: 13, 11
- Starch and sucrose metabolism: 12, 7
- Purine catabolism: 11, 6
- Purine synthesis: 11, 10
- Pyrimidine synthesis: 11, 13
- Methionine and cysteine metabolism: 10, 7
- Aminosugar metabolism: 8, 12
- Arginine and proline metabolism: 8, 8
- Vitamin B6 metabolism: 7, 4
- CoA synthesis: 7, 4
- Phenylalanine metabolism: 7, 8
- Alanine and aspartate metabolism: 6, 7
- Galactose metabolism: 6, 5
- Reactions with no subsystem: 5, 7
- Pyrimidine catabolism: 5, 3
- Glutamate metabolism: 5, 5
- Nucleotide salvage pathway: 4, 4
- Lysine metabolism: 4, 2
- Valine, leucine, and isoleucine metabolism: 4, 1
- Cholesterol metabolism: 3, 2
- Fructose and mannose metabolism: 3, 2
- Vitamin B2 metabolism: 3, 2
- Citric acid cycle: 3, 3
- Propanoate metabolism: 3, 4
- Bile acid metabolism: 2, 1
- Nucleotide sugar metabolism: 2, 2
- Urea cycle: 2, 1
- Unassigned: 2, 4
- Aminobenzoate degradation: 1, 1
- Tropane, piperidine and pyridine alkaloid biosynthesis: 1, 0
- Fatty acid oxidation: 1, 1
- beta-Alanine metabolism: 1, 0
- Glutathione metabolism: 1, 3
- Nitrogen metabolism: 1, 0
- tRNA Charging: 1, 1
- Tetrahydrobiopterin metabolism: 1, 1
- Miscellaneous: 1, 0
- Histidine metabolism: 1, 1
- Chloroalkane and chloroalkene degradation: 1, 0
- Ubiquinone and other terpenoid-quinone biosynthesis: 1, 1
- Glyoxylate and dicarboxylate metabolism: 1, 2
- Oxidative phosphorylation: 1, 1
- Pentose and glucuronate interconversions: 1, 1
- Others: 1, 0
- Lipopolysaccharide biosynthesis: 1, 1
- ROS detoxification: 1, 1
- Thiamine metabolism: 1, 2
- Sulfur metabolism: 1, 1

Biomass reaction biomass525: 0.0078094 acyl carrier protein + 0.092476 Peptidoglycan polymer (n subunits) + 0.50006 L-alanine + 0.0078094 S-Adenosyl-L-methionine + 0.28827 L-argininium(1+) + 0.23468 L-asparagine + 0.23468 L-aspartate(1-) + 40.1701 ATP + 0.0078094 calcium(2+) + 0.0078094 Chloride + 0.0078094 Coenzyme A + 0.0078094 Co2+ + 0.12988 CTP + 0.0078094 Cu2+ + 0.08898 L-cysteine + 0.011747 dATP + 0.011747 dCTP + 0.011747 dGTP + DNA replication + 0.011747 dTTP + 0.0078094 Flavin adenine dinucleotide oxidized + 0.0078094 Fe2+ + 0.0078094 Fe3+ + 0.25601 L-glutamine + 0.25601 L-glutamate(1-) + 0.5958 Glycine + 0.2091 GTP + 34.7965 Water + 0.092623 L-histidine + 0.28255 L-isoleucine + 0.0078094 potassium + 0.43866 L-leucine + 0.33355 L-lysinium(1+) + 0.14934 L-methionine + 0.0078094 magnesium + 0.0078094 Mn2+ + 0.0078094 Nicotinamide adenine dinucleotide + 0.0078094 Nicotinamide adenine dinucleotide phosphate + 0.18056 L-phenylalanine + 0.21543 L-proline + Protein biosynthesis + 0.0078094 Pyridoxal 5-phosphate + 0.0078094 Riboflavin + RNA transcription + 0.2097 L-serine + 0.0078094 sulfate + 0.24665 L-threonine + 0.055157 L-tryptophan + 0.13425 L-tyrosine + 0.092476 Undecaprenyl diphosphate + 0.14027 UTP + 0.4116 L-valine + 0.0078094 Zinc => 0.092476 Peptidoglycan polymer (n-1 subunits) + 40 ADP + 0.0078094 apoprotein + Produced biomass + 40 proton + 39.9922 hydrogenphosphate + 0.6024 Diphosphate